One subsystem of KBase model GCF_001043175.1, a genome-scale metabolic model of Marinobacter psychrophilus: 22 reactions and 26 genes.
The model file names no subsystems; reactions are grouped by the subsystem or pathway that their identifiers have in BiGG, VMH, KEGG or MetaCyc, so a group may be only a fragment of its pathway.

- ATP + L-Aspartate <=> ADP + 4-Phospho-L-aspartate in the cytosol. ATP:L-aspartate 4-phosphotransferase (EC 2.7.2.4), encoded by ABA45_RS06935.
- NADPH + H+ + 4-Phospho-L-aspartate => NADP + Phosphate + L-Aspartate4-semialdehyde in the cytosol. L-Aspartate-4-semialdehyde:NADP+ oxidoreductase (phosphorylating) (EC 1.2.1.11), encoded by ABA45_RS10080.
- NAD + L-Homoserine <=> NADH + H+ + L-Aspartate4-semialdehyde in the cytosol. L-Homoserine:NAD+ oxidoreductase (EC 1.1.1.3), encoded by ABA45_RS04865.
- NADP + L-Homoserine <=> NADPH + H+ + L-Aspartate4-semialdehyde in the cytosol. L-Homoserine:NADP+ oxidoreductase (EC 1.1.1.3), encoded by ABA45_RS04865.
- ATP + Glycerate <=> ADP + H+ + 3-Phosphoglycerate in the cytosol. ATP:(R)-glycerate 3-phosphotransferase (EC 2.7.1.31), encoded by ABA45_RS13800.
- NAD + 3-Phosphoglycerate <=> NADH + H+ + 3-Phosphonooxypyruvate in the cytosol. 3-Phospho-D-glycerate:NAD+ 2-oxidoreductase (EC 1.1.1.95), encoded by ABA45_RS13160 and ABA45_RS14205.
- 2-Oxoglutarate + phosphoserine <=> L-Glutamate + 3-Phosphonooxypyruvate in the cytosol. 3-Phosphoserine:2-oxoglutarate aminotransferase (EC 2.6.1.52), encoded by ABA45_RS07165.
- H2O + O2 + Sarcosine => H2O2 + Glycine + Formaldehyde in the cytosol. Sarcosine:oxygen oxidoreductase (demethylating) (EC 1.5.3.1), encoded by ABA45_RS02045 and ABA45_RS02035.
- H2O + Glycine + 5-10-Methylenetetrahydrofolate <=> L-Serine + Tetrahydrofolate in the cytosol. 5,10-Methylenetetrahydrofolate:glycine hydroxymethyltransferase (EC 2.1.2.1), encoded by ABA45_RS03700.
- L-Serine => NH3 + Pyruvate in the cytosol. L-serine ammonia-lyase (EC 4.2.1.13, 4.3.1.17, 4.3.1.19), encoded by ABA45_RS02065.
- L-Serine + Indoleglycerol phosphate => H2O + L-Tryptophan + Glyceraldehyde3-phosphate in the cytosol. L-serine hydro-lyase [adding 1-C-(indol-3-yl)glycerol 3-phosphate; L-tryptophan and glyceraldehyde-3-phosphate-forming] (EC 4.2.1.20), encoded by ABA45_RS13200 and ABA45_RS13195.
- Tetrahydrofolate + S-Aminomethyldihydrolipoylprotein => NH3 + 5-10-Methylenetetrahydrofolate + Dihydrolipolprotein in the cytosol. S-aminomethyldihydrolipoylprotein:(6S)-tetrahydrofolate aminomethyltransferase (ammonia-forming) (EC 2.1.2.10), encoded by ABA45_RS03560.
- NAD + Dihydrolipolprotein <=> NADH + H+ + Lipoylprotein in the cytosol. dihydrolipoylprotein:NAD+ oxidoreductase (EC 1.8.1.4), encoded by ABA45_RS16485 or ABA45_RS03560 or ABA45_RS03560.
- L-Threonine <=> Glycine + Acetaldehyde in the cytosol. L-threonine acetaldehyde-lyase (glycine-forming) (EC 4.1.2.5), encoded by ABA45_RS09675 and ABA45_RS01630 and ABA45_RS17565.
- ATP + L-Homoserine <=> ADP + H+ + O-Phospho-L-homoserine in the cytosol. ATP:L-homoserine O-phosphotransferase (EC 2.7.1.39), encoded by ABA45_RS10160.
- H2O + O-Phospho-L-homoserine => Phosphate + L-Threonine in the cytosol. O-phospho-L-homoserine phosphate-lyase (adding water;L-threonine-forming) (EC 4.2.3.1, 4.2.99.2), encoded by ABA45_RS04870.
- L-Threonine => NH3 + 2-Oxobutyrate in the cytosol. L-threonine ammonia-lyase (2-oxobutanoate-forming) (EC 4.3.1.19), encoded by ABA45_RS16355.
- H2O + phosphoserine => Phosphate + L-Serine in the cytosol. O-phospho-L-serine phosphohydrolase (EC 3.1.3.3), encoded by ABA45_RS10160 and ABA45_RS03570 and ABA45_RS13090.
- D-Serine => NH3 + Pyruvate in the cytosol. D-serine ammonia-lyase (EC 4.3.1.18), encoded by ABA45_RS01635.
- NAD + Choline <=> NADH + H+ + Betaine aldehyde in the cytosol. choline dehydrogenase (EC 1.1.1.1), encoded by ABA45_RS14430.
- H2O + NAD + Betaine aldehyde => NADH + 2 H+ + BET in the cytosol. p-cumic alcohol:NAD+ oxidoreductase (EC 1.2.1.8), encoded by ABA45_RS14435.
- H2O + NADP + Betaine aldehyde => NADPH + 2 H+ + BET in the cytosol. p-Cumic alcohol:NADP+ oxidoreductase (EC 1.2.1.8), encoded by ABA45_RS14435.

Subsystem: Glycine, serine and threonine metabolism